A KEGG organism pathway
Organism: Helicobacter pylori Shi417 (Prokaryotes > Bacteria > Campylobacterota > Helicobacter)
The steps and any description are KEGG's general ones. This genome's genes are matched to them by orthology.

[Reactions]
- D-Glucose 1-phosphate => UDP-glucose. UTP + D-Glucose 1-phosphate <=> Diphosphate + UDP-glucose (R00289, EC 2.7.7.9). Catalysed by UTP--glucose-1-phosphate uridylyltransferase: HPSH417_03125.
- D-Glucose 1-phosphate <=> D-Glucose 6-phosphate (R08639, EC 5.4.2.2). Catalysed by phosphomannomutase / phosphoglucomutase: HPSH417_06265.
- D-Glucose => D-Glucose 6-phosphate. ATP + D-Glucose <=> ADP + D-Glucose 6-phosphate (R00299, EC 2.7.1.2). Catalysed by glucokinase: glk (HPSH417_05205).
- D-Glucose 6-phosphate <=> D-Fructose 6-phosphate (R00771, EC 5.3.1.9). Catalysed by glucose-6-phosphate isomerase: pgi (HPSH417_05710).

This pathway is Starch and sucrose metabolism - Helicobacter pylori Shi417.
KEGG pathway hhr00500
Class: Metabolism > Carbohydrate metabolism
